photorespiration III in an organism or community that the file does not name
Subsystem of filtered-Reactions.tbl (DriesClose/Validation-PaRMMoSaHN), a genome-scale metabolic model of an organism or community that the file does not name. It holds 6 reactions and 6 genes.

reaction | equation | compartment | EC | gene rule | PMID
Glycolate:NAD+ oxidoreductase | NAD + Glycolate => H+ + Glyoxalate + NADH | cytosol | 1.1.1.29 | EGBHEG_01005 or EGBHEG_05940 or EGBHEG_12360 or EGBHEG_17880 | -
D-Glycerate:NAD+ 2-oxidoreductase | NAD + Glycerate <=> H+ + NADH + Hydroxypyruvate | cytosol | 1.1.1.29 | EGBHEG_01005 or EGBHEG_05940 or EGBHEG_12360 or EGBHEG_17880 | -
ATP:(R)-glycerate 3-phosphotransferase | ATP + Glycerate => H+ + ADP + 3-Phosphoglycerate | cytosol | 2.7.1.31 | EGBHEG_08935 | -
ATP:(R)-glycerate 2-phosphotransferase | ATP + Glycerate => H+ + ADP + 2-Phospho-D-glycerate | cytosol | 2.7.1.31 | EGBHEG_08935 | -
5,10-Methylenetetrahydrofolate:glycine hydroxymethyltransferase | H2O + Glycine + 5-10-Methylenetetrahydrofolate <=> L-Serine + Tetrahydrofolate | cytosol | 2.1.2.1 | EGBHEG_00590 | -
5,10-methylenetetrahydromethanopterin:glycine hydroxymethyltransferase | L-Serine + H4MPT => H2O + Glycine + 5,10-Methylenetetrahydromethanopterin | cytosol | 2.1.2.1 | EGBHEG_00590 | - Closed in the default model.